# De Novo Triacylglycerol Biosynthesis TG(i-22:0/18:0/i-15:0) (SMP0041803, PW042707)

Organism: Homo sapiens
Category: Metabolic

## Summary
A triglyceride (TG, triacylglycerol, TAG, or triacylglyceride) is an ester derived from glycerol and three fatty acids. Triglycerides are the main constituents of body fat in humans and other animals, as well as vegetable fat. They are also present in the blood to enable the bidirectional transference of adipose fat and blood glucose from the liver, and are a major component of human skin oils. (Wikipedia) De novo biosynthesis of triglycerides is also known as the phosphatidic acid pathway, and it is mainly associated with the liver and adipose tissue. All membrane-localized enzymes are coloured dark green in the image. First, dihydroxyacetone phosphate (or glycerone phosphate) from glycolysis is used by the cytosolic enzyme glycerol-3-phosphate dehydrogenase [NAD(+)] to synthesize sn-glycerol 3-phosphate. Second, the mitochondrial outer membrane enzyme glycerol-3-phosphate acyltransferase esterifies an acyl-group to the sn-1 position of sn-glycerol 3-phosphate to form 1-acyl-sn-glycerol 3-phosphate (lysophosphatidic acid or LPA). The next three steps are localized to the endoplasmic reticulum membrane. The enzyme 1-acyl-sn-glycerol-3-phosphate acyltransferase converts LPA into phosphatidic acid (1,2-diacyl-sn-glycerol 3-phosphate) by esterifying an acyl-group to the sn-2 position of the glycerol backbone. Next, magnesium-dependent phosphatidate phosphatase catalyzes the conversion of phosphatidic acid into diacylglycerol. Last, the enzyme diacylglycerol O-acyltransferase synthesizes triacylglycerol from diacylglycerol and a fatty acyl-CoA.

## Proteins
Glycerol-3-phosphate acyltransferase 1, mitochondrial (GPAM, Q9HCL2); Glycerol-3-phosphate dehydrogenase [NAD(+)], cytoplasmic (GPD1, P21695); 1-acyl-sn-glycerol-3-phosphate acyltransferase alpha (AGPAT1, Q99943); Diacylglycerol O-acyltransferase 1 (DGAT1, O75907); Phosphatidate phosphatase LPIN1 (LPIN1, Q14693)

## Metabolites
Coenzyme A; DG(i-22:0/18:0/0:0); Dihydroxyacetone phosphate; Glycerol 3-phosphate; Hydrogen Ion; Isodocosanoyl-CoA; Isopentadecanoyl-CoA; LPA(i-22:0/0:0); NAD; NADH; PA(i-22:0/18:0); Phosphate; Stearoyl-CoA; TG(i-22:0/18:0/i-15:0); Water

## Reactions and transport
1. NADH + Dihydroxyacetone phosphate + Hydrogen Ion => NAD + Glycerol 3-phosphate; catalysed by Glycerol-3-phosphate dehydrogenase [NAD(+)], cytoplasmic (GPD1)
2. Isodocosanoyl-CoA + Glycerol 3-phosphate => Coenzyme A + LPA(i-22:0/0:0); catalysed by Glycerol-3-phosphate acyltransferase 1, mitochondrial (GPAM)
3. Stearoyl-CoA + LPA(i-22:0/0:0) => Coenzyme A + PA(i-22:0/18:0); catalysed by 1-acyl-sn-glycerol-3-phosphate acyltransferase alpha (AGPAT1)
4. Water + PA(i-22:0/18:0) => DG(i-22:0/18:0/0:0) + Phosphate; catalysed by Phosphatidate phosphatase LPIN1 (LPIN1)
5. Isopentadecanoyl-CoA + DG(i-22:0/18:0/0:0) => Coenzyme A + TG(i-22:0/18:0/i-15:0); catalysed by Diacylglycerol O-acyltransferase 1 (DGAT1)

## Linked pathways
Glycolysis via Dihydroxyacetone phosphate

## References
PMID 18238778, PMID 21873652, PMID 16214399, PMID 8944226, PMID 24549054, PMID 7772607, PMID 14702039, PMID 17974005